AGORA2 Campylobacter coli LMG 23336: Glycine, serine, alanine, and threonine metabolism
Organism: Campylobacter coli LMG 23336
16 reactions and 18 genes.

1. O3-Acetyl-L-serine acetate-lyase (adding 3,4-dihydroxypyridin-1-yl) (ALSAR)
   3,4-Dihydroxypyridine + O-Acetyl-L-serine <=> 3-(3,4-Dihydroxypyridin-1-yl)-L-alanine + Acetate + 2 H+  (cytosol)
   Genes: WP_002830893.1

2. O3-acetyl-L-serine:pyrazole 1-(2-amino-2-carboxyethyl)transferase (ALSPT)
   O-Acetyl-L-serine + Pyrazole <=> Acetate + beta-Pyrazol-1-ylalanine + H+  (cytosol)
   Genes: kdsA [WP_002778320.1]

3. aspartate kinase, irreversible (ASPKi)
   L-aspartate + ATP => 4-Phospho-L-aspartate + ADP  (cytosol)
   Genes: 887303.3.315.peg

4. aspartate-semialdehyde dehydrogenase (ASAD), EC 1.2.1.11
   L-Aspartate 4-semialdehyde + NADP+ + phosphate <=> 4-Phospho-L-aspartate + H+ + NADPH  (cytosol)
   Genes: 887303.3.867_2.peg

5. choline dehydrogenase (CHOLD), EC 1.1.1.-, 1.1.1.1
   Choline + NAD+ => betaine aldehyde + H+ + NADH  (cytosol)
   Genes: WP_002830540.1 or CCO76_RS06315

6. glycine cleavage complex (GCCb), EC 2.1.2.10
   S-Aminomethyldihydrolipoylprotein + 5,6,7,8-Tetrahydrofolate => Dihydrolipolprotein + 5,10-Methylenetetrahydrofolate + Ammonium  (cytosol)
   Genes: CCO76_RS00860 or WP_002778539.1

7. Glycine Hydroxymethyltransferase, Reversible (GHMT2r), EC 2.1.2.1
   L-serine + 5,6,7,8-Tetrahydrofolate <=> Glycine + H2O + 5,10-Methylenetetrahydrofolate  (cytosol)
   Genes: 887303.3.169.peg

8. homoserine dehydrogenase (NADH) (HSDx), EC 1.1.1.3
   L-homoserine + NAD+ <=> L-Aspartate 4-semialdehyde + H+ + NADH  (cytosol)
   Genes: 887303.3.922.peg

9. homoserine dehydrogenase (NADPH) (HSDy), EC 1.1.1.3
   L-homoserine + NADP+ <=> L-Aspartate 4-semialdehyde + H+ + NADPH  (cytosol)
   Genes: 887303.3.922.peg

10. homoserine kinase (HSK), EC 2.7.1.39
   ATP + L-homoserine => ADP + H+ + O-phosphonato-L-homoserine(2-)  (cytosol)
   Genes: 887303.3.1276_6.peg

11. Threonine Synthase (THRS), EC 4.2.3.1
   H2O + O-phosphonato-L-homoserine(2-) => phosphate + L-threonine  (cytosol)
   Genes: 887303.3.885.peg

12. L-Threonine Deaminase (THRD_L), EC 4.3.1.19
   L-threonine => 2-Oxobutanoate + Ammonium  (cytosol)
   Genes: 887303.3.1319_1.peg

13. O-carbamoyl-L-serine ammonia-lyase (decarboxylating; pyruvate-forming) (OCSERAL)
   H2O + H+ + O-Carbamoyl-L-serine <=> CO2 + 2 Ammonium + Pyruvate  (cytosol)
   Genes: WP_002830292.1

14. 3-Phospho-D-glycerateNAD+ 2-oxidoreductase (PGCDr), EC 1.1.1.95
   3-Phospho-D-glycerate + NAD+ <=> 3-phosphonatooxypyruvate(3-) + H+ + NADH  (cytosol)
   Genes: 887303.3.457.peg

15. Phosphoserine Transaminase (PSERT), EC 2.6.1.52
   3-phosphonatooxypyruvate(3-) + L-glutamate => 2-Oxoglutarate + O-Phospho-L-serine  (cytosol)
   Genes: 887303.3.95_2.peg

16. Phosphoserine Phosphatase (L-Serine) (PSP_L), EC 3.1.3.3
   H2O + O-Phospho-L-serine => phosphate + L-serine  (cytosol)
   Genes: 887303.3.1356_4.peg or 887303.3.1490_4.peg

Genes: WP_002830893.1, kdsA, 887303.3.867_2.peg, 887303.3.315.peg, WP_002830540.1, CCO76_RS06315, CCO76_RS00860, WP_002778539.1, 887303.3.169.peg, 887303.3.922.peg, 887303.3.1276_6.peg, WP_002830292.1, 887303.3.457.peg, 887303.3.95_2.peg, 887303.3.1356_4.peg, 887303.3.1490_4.peg, 887303.3.1319_1.peg, 887303.3.885.peg